Lactobacillus mucosae strain KHPX11 (Tjmoutinho/Lactobacillus): Butanoate metabolism
Organism: Limosilactobacillus mucosae
3 reactions and 2 genes.
The model file names no subsystems; reactions are grouped by the subsystem or pathway that their identifiers have in BiGG, VMH, KEGG or MetaCyc, so a group may be only a fragment of its pathway.

1. (R,R)-Butane-2,3-diol:NAD+ oxidoreductase (rxn02112_c), EC 1.1.1.4
   NAD + BDOH <-> NADH + H+ + ACTN  (cytosol)
   Genes: 97478_._21_._peg_._1886

2. (R)-Acetoin racemase (rxn02115_c), EC 5.1.2.4
   ACTN <-> (S)-Acetoin  (cytosol)
   Genes: 97478_._21_._peg_._552

3. Acetoin:NAD+ oxidoreductase (rxn01685_c), EC 1.1.1.-, 1.1.1.304, 1.1.1.5
   NAD + ACTN <-> NADH + H+ + DTYL  (cytosol)
   Genes: 97478_._21_._peg_._1886

Genes: 97478_._21_._peg_._1886, 97478_._21_._peg_._552